Lactobacillus paracollinoides strain TMW 1.1995 (Tjmoutinho/Lactobacillus): Glycerolipid metabolism
Organism: Secundilactobacillus paracollinoides
5 reactions and 15 genes.
The model file names no subsystems; reactions are grouped by the subsystem or pathway that their identifiers have in BiGG, VMH, KEGG or MetaCyc, so a group may be only a fragment of its pathway.

- NAD + Glycerol <=> NADH + H+ + Glycerone in the cytosol. glycerol:NAD+ 2-oxidoreductase (EC 1.1.1.6), encoded by 240427_._21_._peg_._729 or 240427_._21_._peg_._729.
- ATP + Glycerol <=> ADP + H+ + Glycerol-3-phosphate in the cytosol. ATP:glycerol 3-phosphotransferase (EC 2.7.1.30), encoded by 240427_._21_._peg_._2869 or 240427_._21_._peg_._514.
- NAD + Glycerol <=> NADH + H+ + D-Glyceraldehyde in the cytosol. Glycerol:NAD+ oxidoreductase (EC 1.1.1.-, 1.1.1.1, 1.1.1.21), encoded by 240427_._21_._peg_._1111 or 240427_._21_._peg_._1122 or 240427_._21_._peg_._1637 or 240427_._21_._peg_._2286 or 240427_._21_._peg_._2622 or 240427_._21_._peg_._2677 or 240427_._21_._peg_._2742 or 240427_._21_._peg_._2968 or 240427_._21_._peg_._791.
- H2O + NAD + D-Glyceraldehyde => NADH + 2 H+ + Glycerate in the cytosol. D-Glyceraldehyde:NAD+ oxidoreductase (EC 1.2.1.3), encoded by 240427_._21_._peg_._897 or 240427_._21_._peg_._898.
- NAD + 1,3-Propanediol <=> NADH + H+ + 3-Hydroxypropanal in the cytosol. propane-1,3-diol:NAD+ 1-oxidoreductase (EC 1.1.1.202), encoded by 240427_._21_._peg_._803 or 240427_._21_._peg_._803.